Pathway: Biosynthesis of cofactors - Mesorhizobium sp. WSM4906
KEGG pathway mewm01240
Organism: Mesorhizobium sp. WSM4906 (Prokaryotes > Bacteria > Alphaproteobacteria > Mesorhizobium)
Projected from a reference pathway through KEGG orthologs, so not all of it need apply to this organism.
Only part of this genome's gene assignments is listed here.
Class: Pathway map

Pyrimidine ribonucleotide biosynthesis, UMP => UDP/UTP,CDP/CTP (module M00052, complete in this genome):
(1) UMP <=> UDP. ATP + UMP <=> ADP + UDP (R00158, EC 2.7.4.22). Catalysed by uridylate kinase: pyrH (QAZ22_20355).
(2) UDP <=> UTP. ATP + UDP <=> ADP + UTP (R00156, EC 2.7.4.6). Catalysed by nucleoside-diphosphate kinase: ndk (QAZ22_26035).
(3) UTP => CTP. ATP + UTP + Ammonia <=> ADP + Orthophosphate + CTP (R00571, EC 6.3.4.2). Catalysed by CTP synthase: QAZ22_20470. Alternatively: ATP + UTP + L-Glutamine + H2O <=> ADP + Orthophosphate + CTP + L-Glutamate (R00573, EC 6.3.4.2). Catalysed by CTP synthase: QAZ22_20470.
(4) CTP <=> CDP. ATP + CDP <=> ADP + CTP (R00570, EC 2.7.4.6). Catalysed by nucleoside-diphosphate kinase: ndk.

Lipoic acid biosynthesis, plants and bacteria, octanoyl-ACP => dihydrolipoyl-E2/H (module M00881, complete in this genome):
(1) Octanoyl-[acp] => [Lipoyl-carrier protein E2]-N6-octanoyl-L-lysine. Octanoyl-[acp] + Lipoyl-carrier protein E2 <=> [Lipoyl-carrier protein E2]-N6-octanoyl-L-lysine + Acyl-carrier protein (R12427, EC 2.3.1.181). Catalysed by lipoyl(octanoyl) transferase: lipB (QAZ22_17115).
(2) [Lipoyl-carrier protein E2]-N6-octanoyl-L-lysine => Enzyme N6-(dihydrolipoyl)lysine. [Lipoyl-carrier protein E2]-N6-octanoyl-L-lysine + [Fe-S] cluster scaffold protein carrying a [4Fe-4S]2+ cluster + 2 S-Adenosyl-L-methionine + 2 Reduced [2Fe-2S] ferredoxin + 8 H+ <=> Enzyme N6-(dihydrolipoyl)lysine + [Fe-S] cluster scaffold protein + 2 Hydrogen sulfide + 4 Fe2+ + 2 L-Methionine + 2 5'-Deoxyadenosine + 2 Oxidized [2Fe-2S] ferredoxin (R12423, EC 2.8.1.8). Catalysed by lipoyl synthase: lipA (QAZ22_21170).
(3) From the substrate of step 1: Octanoyl-[acp] => [Glycine cleavage system H]-N6-octanoyl-L-lysine. Octanoyl-[acp] + Glycine cleavage system H <=> [Glycine cleavage system H]-N6-octanoyl-L-lysine + Acyl-carrier protein (R12428, EC 2.3.1.181). Catalysed by lipoyl(octanoyl) transferase: lipB.
(4) [Glycine cleavage system H]-N6-octanoyl-L-lysine => Dihydrolipoylprotein. [Glycine cleavage system H]-N6-octanoyl-L-lysine + [Fe-S] cluster scaffold protein carrying a [4Fe-4S]2+ cluster + 2 S-Adenosyl-L-methionine + 2 Reduced [2Fe-2S] ferredoxin + 8 H+ <=> Dihydrolipoylprotein + [Fe-S] cluster scaffold protein + 2 Hydrogen sulfide + 4 Fe2+ + 2 L-Methionine + 2 5'-Deoxyadenosine + 2 Oxidized [2Fe-2S] ferredoxin (R12424, EC 2.8.1.8). Catalysed by lipoyl synthase: lipA.

Coenzyme A biosynthesis, pantothenate => CoA (module M00120, complete in this genome):
(1) Pantothenate => D-4'-Phosphopantothenate. ATP + Pantothenate <=> ADP + D-4'-Phosphopantothenate (R03018, EC 2.7.1.33). Catalysed by type I pantothenate kinase: coaA (QAZ22_02720).
(2) D-4'-Phosphopantothenate => (R)-4'-Phosphopantothenoyl-L-cysteine. Reaction R04230 or R04231.
(3) (R)-4'-Phosphopantothenoyl-L-cysteine => Pantetheine 4'-phosphate. Reaction R03269.
(4) Pantetheine 4'-phosphate => Dephospho-CoA. ATP + Pantetheine 4'-phosphate <=> Diphosphate + Dephospho-CoA (R03035, EC 2.7.7.3). Catalysed by pantetheine-phosphate adenylyltransferase: coaD (QAZ22_20015).
(5) Dephospho-CoA => CoA. ATP + Dephospho-CoA <=> ADP + CoA (R00130, EC 2.7.1.24). Catalysed by dephospho-CoA kinase: coaE (QAZ22_04090).

Adenine ribonucleotide biosynthesis, IMP => ADP,ATP (module M00049, complete in this genome):
(1) IMP => N6-(1,2-Dicarboxyethyl)-AMP. Reaction R01135.
(2) N6-(1,2-Dicarboxyethyl)-AMP => AMP. N6-(1,2-Dicarboxyethyl)-AMP <=> Fumarate + AMP (R01083, EC 4.3.2.2). Catalysed by adenylosuccinate lyase: purB (QAZ22_19450).
(3) AMP => ADP. Reaction R00127 or R00333.
(4) ADP => ATP. ATP + NDP <=> ADP + Nucleoside triphosphate (R00331, EC 2.7.4.6). Catalysed by nucleoside-diphosphate kinase: ndk.

Heme biosynthesis, plants and bacteria, glutamate => heme (module M00121, partly present):
(1) L-Glutamate => L-Glutamyl-tRNA(Glu). tRNA(Glu) + L-Glutamate + ATP <=> L-Glutamyl-tRNA(Glu) + Diphosphate + AMP (R05578, EC 6.1.1.17). Catalysed by glutamyl-tRNA synthetase: gltX (QAZ22_19685), gltX (QAZ22_20415).
(2) L-Glutamyl-tRNA(Glu) => (S)-4-Amino-5-oxopentanoate. Reaction R04109.
(3) (S)-4-Amino-5-oxopentanoate => 5-Aminolevulinate. 5-Aminolevulinate <=> (S)-4-Amino-5-oxopentanoate (R02272, EC 5.4.3.8). Catalysed by glutamate-1-semialdehyde 2,1-aminomutase: QAZ22_01690, QAZ22_25010.
(4) 5-Aminolevulinate => Porphobilinogen. 2 5-Aminolevulinate <=> Porphobilinogen + 2 H2O (R00036, EC 4.2.1.24). Catalysed by porphobilinogen synthase: hemB (QAZ22_22200).
(5) Porphobilinogen => Hydroxymethylbilane. 4 Porphobilinogen + H2O <=> Hydroxymethylbilane + 4 Ammonia (R00084, EC 2.5.1.61). Catalysed by hydroxymethylbilane synthase: hemC (QAZ22_05005).
(6) Hydroxymethylbilane => Uroporphyrinogen III. Reaction R03165.
(7) Uroporphyrinogen III => Coproporphyrinogen III. Uroporphyrinogen III <=> Coproporphyrinogen III + 4 CO2 (R03197, EC 4.1.1.37). Catalysed by uroporphyrinogen decarboxylase: hemE (QAZ22_04110).
(8) Coproporphyrinogen III => Protoporphyrinogen IX. Coproporphyrinogen III + Oxygen <=> Protoporphyrinogen IX + 2 CO2 + 2 H2O (R03220, EC 1.3.3.3). Catalysed by coproporphyrinogen III oxidase: hemF (QAZ22_12865). Alternatively: Coproporphyrinogen III + 2 S-Adenosyl-L-methionine <=> Protoporphyrinogen IX + 2 CO2 + 2 L-Methionine + 2 5'-Deoxyadenosine (R06895, EC 1.3.98.3). Catalysed by oxygen-independent coproporphyrinogen III oxidase: hemN (QAZ22_07430), hemN (QAZ22_11055).
(9) Protoporphyrinogen IX => Protoporphyrin. Protoporphyrinogen IX + 3 Acceptor <=> Protoporphyrin + 3 Reduced acceptor (R12605, EC 1.3.99.-). Catalysed by protoporphyrinogen IX oxidase: hemJ (QAZ22_04115).
(10) Protoporphyrin => Heme. Protoporphyrin + Fe2+ <=> Heme + 2 H+ (R00310, EC 4.98.1.1). Catalysed by protoporphyrin/coproporphyrin ferrochelatase: hemH (QAZ22_11610).

Cobalamin biosynthesis, aerobic, uroporphyrinogen III => precorrin 2 => cobyrinate a,c-diamide (module M00925, partly present):
(1) Uroporphyrinogen III => Precorrin 2. 2 S-Adenosyl-L-methionine + Uroporphyrinogen III <=> 2 S-Adenosyl-L-homocysteine + Precorrin 2 (R03194, EC 2.1.1.107). Catalysed by uroporphyrin-III C-methyltransferase / precorrin-2 dehydrogenase / sirohydrochlorin ferrochelatase: cysG (QAZ22_10360); uroporphyrin-III C-methyltransferase: cobA (QAZ22_16930).
(2) Precorrin 2 => Precorrin 3A. S-Adenosyl-L-methionine + Precorrin 2 <=> S-Adenosyl-L-homocysteine + Precorrin 3A + H+ (R03948, EC 2.1.1.130). Catalysed by precorrin-2/cobalt-factor-2 C20-methyltransferase: QAZ22_16960.
(3) Precorrin 3A => Precorrin 3B. Precorrin 3A + Oxygen + NADH + H+ <=> Precorrin 3B + NAD+ + H2O (R05217, EC 1.14.13.83). Catalysed by precorrin-3B synthase: cobG (QAZ22_16970).
(4) Precorrin 3B => Precorrin 4. Reaction R05180.
(5) Precorrin 4 => Precorrin 5. S-Adenosyl-L-methionine + Precorrin 4 <=> S-Adenosyl-L-homocysteine + Precorrin 5 (R05181, EC 2.1.1.133). Catalysed by precorrin-4/cobalt-precorrin-4 C11-methyltransferase: cobM (QAZ22_16935).
(6) Precorrin 5 => Precorrin 6X. Precorrin 6X + Acetate + S-Adenosyl-L-homocysteine <=> Precorrin 5 + S-Adenosyl-L-methionine + H2O (R05219, EC 2.1.1.152). Catalysed by precorrin-6A synthase: cobF (QAZ22_16650).
(7) Precorrin 6X => Precorrin 6Y. Reaction R05150.
(8) Precorrin 6Y => Precorrin 8X. 2 S-Adenosyl-L-methionine + Precorrin 6Y <=> 2 S-Adenosyl-L-homocysteine + Precorrin 8X + CO2 (R05149, EC 2.1.1.132). Catalysed by precorrin-6B C5,15-methyltransferase / cobalt-precorrin-6B C5,C15-methyltransferase: cbiE (QAZ22_16945).
(9) Precorrin 8X => Hydrogenobyrinate. Reaction R05177.
(10) Hydrogenobyrinate => Hydrogenobyrinate a,c diamide. Hydrogenobyrinate + 2 L-Glutamine + 2 ATP + 2 H2O <=> Hydrogenobyrinate a,c diamide + 2 Orthophosphate + 2 L-Glutamate + 2 ADP (R05224, EC 6.3.5.9). Catalysed by cobyrinic acid a,c-diamide synthase: QAZ22_16925.
(11) Hydrogenobyrinate a,c diamide => Cob(II)yrinate a,c diamide. Hydrogenobyrinate a,c diamide + Cobalt ion + ATP + H2O <=> Cob(II)yrinate a,c diamide + Orthophosphate + ADP + H+ (R05227, EC 6.6.1.2). Catalysed by cobaltochelatase CobS: cobS (QAZ22_09165); cobaltochelatase CobT: cobT (QAZ22_09170).

Cobalamin biosynthesis, cobyrinate a,c-diamide => cobalamin (module M00122, partly present):
(1) Cob(II)yrinate a,c diamide => Adenosyl cobyrinate a,c diamide. 2 ATP + 2 Cob(II)yrinate a,c diamide + [Reduced NADPH---hemoprotein reductase] <=> 2 Triphosphate + 2 Adenosyl cobyrinate a,c diamide + [Oxidized NADPH---hemoprotein reductase] (R12184, EC 2.5.1.17). Catalysed by cob(I)alamin adenosyltransferase: cobO (QAZ22_17200).
(2) Adenosyl cobyrinate a,c diamide => Adenosyl cobyrinate hexaamide. Reaction R05225.
(3) Adenosyl cobyrinate hexaamide => Adenosyl cobinamide. ATP + Adenosyl cobyrinate hexaamide + (R)-1-Aminopropan-2-ol <=> ADP + Orthophosphate + Adenosyl cobinamide (R07302, EC 6.3.1.10). Catalysed by cobalamin biosynthesis protein CobC: cobD (QAZ22_17210); adenosylcobinamide-phosphate synthase: cbiB (QAZ22_17205).
(4) Adenosyl cobinamide => Adenosyl cobinamide phosphate. Adenosyl cobinamide + ATP <=> Adenosyl cobinamide phosphate + ADP (R05221, EC 2.7.1.156). Catalysed by adenosylcobinamide kinase / adenosylcobinamide-phosphate guanylyltransferase: cobU (QAZ22_17195). Alternatively: Adenosyl cobinamide + GTP <=> Adenosyl cobinamide phosphate + GDP (R06558, EC 2.7.1.156). Catalysed by adenosylcobinamide kinase / adenosylcobinamide-phosphate guanylyltransferase: cobU.
  Alternative to steps 3-4: Adenosyl cobyrinate hexaamide => Adenosyl cobinamide phosphate. Adenosyl cobyrinate hexaamide + D-1-Aminopropan-2-ol O-phosphate + ATP <=> Adenosyl cobinamide phosphate + ADP + Orthophosphate (R06529, EC 6.3.1.10). Catalysed by cobalamin biosynthesis protein CobC: cobD; adenosylcobinamide-phosphate synthase: cbiB.
(5) Adenosyl cobinamide phosphate => Adenosine-GDP-cobinamide. Adenosyl cobinamide phosphate + GTP <=> Adenosine-GDP-cobinamide + Diphosphate (R05222, EC 2.7.7.62). Catalysed by adenosylcobinamide kinase / adenosylcobinamide-phosphate guanylyltransferase: cobU.
(6) New starting compound: Dimethylbenzimidazole => N1-(5-Phospho-alpha-D-ribosyl)-5,6-dimethylbenzimidazole. Reaction R04148.
(7) N1-(5-Phospho-alpha-D-ribosyl)-5,6-dimethylbenzimidazole => alpha-Ribazole. Reaction R04594.
(8) Adenosine-GDP-cobinamide + alpha-Ribazole => Cobamide coenzyme. Cobamide coenzyme + GMP <=> Adenosine-GDP-cobinamide + alpha-Ribazole (R05223, EC 2.7.8.26). Catalysed by adenosylcobinamide-GDP ribazoletransferase: QAZ22_16920.

Pimeloyl-ACP biosynthesis, BioC-BioH pathway, malonyl-ACP => pimeloyl-ACP (module M00572, partly present):
(1) Malonyl-[acyl-carrier protein] => Malonyl-[acp] methyl ester. Reaction R09543.
(2) Malonyl-[acp] methyl ester => 3-Ketoglutaryl-[acp] methyl ester. Reaction R10115.
(3) 3-Ketoglutaryl-[acp] methyl ester => 3-Hydroxyglutaryl-[acp] methyl ester. 3-Ketoglutaryl-[acp] methyl ester + NADPH + H+ <=> 3-Hydroxyglutaryl-[acp] methyl ester + NADP+ (R10116, EC 1.1.1.100). Catalysed by 3-oxoacyl-[acyl-carrier protein] reductase: QAZ22_12150, QAZ22_19090, QAZ22_30305.
(4) 3-Hydroxyglutaryl-[acp] methyl ester => Enoylglutaryl-[acp] methyl ester. 3-Hydroxyglutaryl-[acp] methyl ester <=> Enoylglutaryl-[acp] methyl ester + H2O (R10117, EC 4.2.1.59). Catalysed by 3-hydroxyacyl-[acyl-carrier-protein] dehydratase: fabZ (QAZ22_20390).
(5) Enoylglutaryl-[acp] methyl ester => Glutaryl-[acp] methyl ester. Enoylglutaryl-[acp] methyl ester + NADPH + H+ <=> Glutaryl-[acp] methyl ester + NADP+ (R10118, EC 1.3.1.10). Catalysed by enoyl-[acyl-carrier protein] reductase I: fabI (QAZ22_00070), fabI (QAZ22_28700).
(6) Glutaryl-[acp] methyl ester => 3-Ketopimeloyl-[acp] methyl ester. Reaction R10119.
(7) 3-Ketopimeloyl-[acp] methyl ester => 3-Hydroxypimeloyl-[acp] methyl ester. 3-Ketopimeloyl-[acp] methyl ester + NADPH + H+ <=> 3-Hydroxypimeloyl-[acp] methyl ester + NADP+ (R10120, EC 1.1.1.100). Catalysed by 3-oxoacyl-[acyl-carrier protein] reductase: QAZ22_12150, QAZ22_19090, QAZ22_30305.
(8) 3-Hydroxypimeloyl-[acp] methyl ester => Enoylpimeloyl-[acp] methyl ester. 3-Hydroxypimeloyl-[acp] methyl ester <=> Enoylpimeloyl-[acp] methyl ester + H2O (R10121, EC 4.2.1.59). Catalysed by 3-hydroxyacyl-[acyl-carrier-protein] dehydratase: fabZ.
(9) Enoylpimeloyl-[acp] methyl ester => Pimeloyl-[acyl-carrier protein] methyl ester. Enoylpimeloyl-[acp] methyl ester + NADPH + H+ <=> Pimeloyl-[acyl-carrier protein] methyl ester + NADP+ (R10122, EC 1.3.1.10). Catalysed by enoyl-[acyl-carrier protein] reductase I: fabI.
(10) Pimeloyl-[acyl-carrier protein] methyl ester => Pimeloyl-[acyl-carrier protein]. Reaction R09725.

Siroheme biosynthesis, glutamyl-tRNA => siroheme (module M00846, partly present):
(1) L-Glutamyl-tRNA(Glu) => (S)-4-Amino-5-oxopentanoate. Reaction R04109.
(2) (S)-4-Amino-5-oxopentanoate => 5-Aminolevulinate. Reaction R02272 (QAZ22_01690, QAZ22_25010), as in step 3 of module M00121.
(3) 5-Aminolevulinate => Porphobilinogen. Reaction R00036 (hemB), as in step 4 of module M00121.
(4) Porphobilinogen => Hydroxymethylbilane. Reaction R00084 (hemC), as in step 5 of module M00121.
(5) Hydroxymethylbilane => Uroporphyrinogen III. Reaction R03165.
(6) Uroporphyrinogen III => Precorrin 2. Reaction R03194 (cysG, cobA), as in step 1 of module M00925.
(7) Precorrin 2 => Sirohydrochlorin. Precorrin 2 + NAD+ <=> Sirohydrochlorin + NADH + H+ (R03947, EC 1.3.1.76). Catalysed by uroporphyrin-III C-methyltransferase / precorrin-2 dehydrogenase / sirohydrochlorin ferrochelatase: cysG.
(8) Sirohydrochlorin => Siroheme. Siroheme + 2 H+ <=> Fe2+ + Sirohydrochlorin (R02864, EC 4.99.1.4). Catalysed by uroporphyrin-III C-methyltransferase / precorrin-2 dehydrogenase / sirohydrochlorin ferrochelatase: cysG.

Ubiquinone biosynthesis, prokaryotes, chorismate (+ polyprenyl-PP) => ubiquinol (module M00117, partly present):
(1) Chorismate <=> 4-Hydroxybenzoate. Reaction R01302.
(2) 4-Hydroxybenzoate + all-trans-Polyprenyl diphosphate => 4-Hydroxy-3-polyprenylbenzoate. all-trans-Polyprenyl diphosphate + 4-Hydroxybenzoate <=> 4-Hydroxy-3-polyprenylbenzoate + Diphosphate (R05000, EC 2.5.1.39). Catalysed by 4-hydroxybenzoate polyprenyltransferase: ubiA (QAZ22_28795).
(3) 4-Hydroxy-3-polyprenylbenzoate => 2-Polyprenylphenol. Reaction R04985.
(4) 2-Polyprenylphenol => 2-Polyprenyl-6-hydroxyphenol. Reaction R08768.
(5) 2-Polyprenyl-6-hydroxyphenol => 2-Polyprenyl-6-methoxyphenol. 2-Polyprenyl-6-hydroxyphenol + S-Adenosyl-L-methionine <=> 2-Polyprenyl-6-methoxyphenol + S-Adenosyl-L-homocysteine (R08769, EC 2.1.1.222). Catalysed by 2-polyprenyl-6-hydroxyphenyl methylase / 3-demethylubiquinone-9 3-methyltransferase: ubiG (QAZ22_09700).
(6) 2-Polyprenyl-6-methoxyphenol => 2-Methoxy-6-all-trans-polyprenyl-1,4-benzoquinol. 2-Polyprenyl-6-methoxyphenol + Oxygen <=> 2-Methoxy-6-all-trans-polyprenyl-1,4-benzoquinol + H2O (R12658, EC 1.14.13.-). Catalysed by 2-octaprenyl-6-methoxyphenol hydroxylase: QAZ22_04910.
(7) 2-Methoxy-6-all-trans-polyprenyl-1,4-benzoquinol => 5-Methoxy-2-methyl-3-(all-trans-polyprenyl)benzene-1,4-diol. S-Adenosyl-L-methionine + 2-Methoxy-6-all-trans-polyprenyl-1,4-benzoquinol <=> S-Adenosyl-L-homocysteine + 5-Methoxy-2-methyl-3-(all-trans-polyprenyl)benzene-1,4-diol (R09737, EC 2.1.1.201). Catalysed by demethylmenaquinone methyltransferase / 2-methoxy-6-polyprenyl-1,4-benzoquinol methylase: ubiE (QAZ22_11260).
(8) 5-Methoxy-2-methyl-3-(all-trans-polyprenyl)benzene-1,4-diol => 3-Demethylubiquinol. Reaction R12067.
(9) 3-Demethylubiquinol => Ubiquinol. S-Adenosyl-L-methionine + 3-Demethylubiquinol <=> S-Adenosyl-L-homocysteine + Ubiquinol (R12657, EC 2.1.1.64). Catalysed by 2-polyprenyl-6-hydroxyphenyl methylase / 3-demethylubiquinone-9 3-methyltransferase: ubiG.

Pantothenate biosynthesis, 2-oxoisovalerate/spermine => pantothenate (module M00913, partly present):
(1) 3-Methyl-2-oxobutanoic acid => 2-Dehydropantoate. 5,10-Methylenetetrahydrofolate + 3-Methyl-2-oxobutanoic acid + H2O <=> Tetrahydrofolate + 2-Dehydropantoate (R01226, EC 2.1.2.11). Catalysed by 3-methyl-2-oxobutanoate hydroxymethyltransferase: QAZ22_02650, QAZ22_15780, panB (QAZ22_21740).
(2) 2-Dehydropantoate => (R)-Pantoate. Reaction R02472.
(3) New starting compound: Spermine => 3-Aminopropanal. Reaction R09076.
(4) 3-Aminopropanal => beta-Alanine. 3-Aminopropanal + NAD+ + H2O <=> beta-Alanine + NADH + H+ (R00904, EC 1.2.1.3). Catalysed by aldehyde dehydrogenase (NAD+): QAZ22_22800.
(5) (R)-Pantoate + beta-Alanine => Pantothenate. ATP + (R)-Pantoate + beta-Alanine <=> AMP + Diphosphate + Pantothenate (R02473, EC 6.3.2.1). Catalysed by pantoate--beta-alanine ligase: panC (QAZ22_07215), panC (QAZ22_21745).

C1-unit interconversion, prokaryotes (module M00140, partly present):
(1) Tetrahydrofolate => 5,10-Methylenetetrahydrofolate. 5,10-Methylenetetrahydrofolate + Glycine + H2O <=> Tetrahydrofolate + L-Serine (R00945, EC 2.1.2.1). Catalysed by glycine hydroxymethyltransferase: glyA (QAZ22_07095), glyA (QAZ22_22155).
(2) 5,10-Methylenetetrahydrofolate <=> 5,10-Methenyltetrahydrofolate. Reaction R01220.
(3) 5,10-Methenyltetrahydrofolate <=> 10-Formyltetrahydrofolate. Reaction R01655.
(4) 10-Formyltetrahydrofolate => Tetrahydrofolate. Tetrahydrofolate + Formate + ATP <=> ADP + Orthophosphate + 10-Formyltetrahydrofolate (R00943, EC 6.3.4.3). Catalysed by formate--tetrahydrofolate ligase: QAZ22_12695.

Further reactions:
  Cobalt-sirohydrochlorin => Cobalt-factor III. Cobalt-sirohydrochlorin + S-Adenosyl-L-methionine <=> Cobalt-factor III + S-Adenosyl-L-homocysteine (R05808, EC 2.1.1.151). Catalysed by precorrin-2/cobalt-factor-2 C20-methyltransferase: QAZ22_16960.
  Cobalt-precorrin 4 => Cobalt-precorrin 5A. Cobalt-precorrin 4 + S-Adenosyl-L-methionine <=> Cobalt-precorrin 5A + S-Adenosyl-L-homocysteine (R05810, EC 2.1.1.271). Catalysed by precorrin-4/cobalt-precorrin-4 C11-methyltransferase: cobM.
  Cobalt-dihydro-precorrin 6 => Cobalt-precorrin 7. Cobalt-dihydro-precorrin 6 + S-Adenosyl-L-methionine <=> Cobalt-precorrin 7 + S-Adenosyl-L-homocysteine + CO2 (R07774, EC 2.1.1.196). Catalysed by precorrin-6B C5,15-methyltransferase / cobalt-precorrin-6B C5,C15-methyltransferase: cbiE.
  Cobalt-precorrin 7 => Cobalt-precorrin 8. Cobalt-precorrin 7 + S-Adenosyl-L-methionine <=> Cobalt-precorrin 8 + S-Adenosyl-L-homocysteine (R07775, EC 2.1.1.289). Catalysed by precorrin-6B C5,15-methyltransferase / cobalt-precorrin-6B C5,C15-methyltransferase: cbiE.
  Cobyrinate => Cob(II)yrinate a,c diamide. Cobyrinate + 2 L-Glutamine + 2 ATP + 2 H2O <=> Cob(II)yrinate a,c diamide + 2 L-Glutamate + 2 ADP + 2 Orthophosphate (R05815, EC 6.3.5.11). Catalysed by cobyrinic acid a,c-diamide synthase: QAZ22_16925.
  GTP => 2,5-Diamino-6-(5-phospho-D-ribosylamino)pyrimidin-4(3H)-one. GTP + 4 H2O <=> Formate + 2,5-Diamino-6-(5-phospho-D-ribosylamino)pyrimidin-4(3H)-one + 2 Orthophosphate (R00425, EC 3.5.4.25). Catalysed by 3,4-dihydroxy 2-butanone 4-phosphate synthase / GTP cyclohydrolase II: ribB (QAZ22_28680).
  2,5-Diamino-6-(5-phospho-D-ribosylamino)pyrimidin-4(3H)-one => 5-Amino-6-(5'-phosphoribosylamino)uracil. 2,5-Diamino-6-(5-phospho-D-ribosylamino)pyrimidin-4(3H)-one + H2O <=> 5-Amino-6-(5'-phosphoribosylamino)uracil + Ammonia (R03459, EC 3.5.4.26). Catalysed by diaminohydroxyphosphoribosylaminopyrimidine deaminase / 5-amino-6-(5-phosphoribosylamino)uracil reductase: ribD (QAZ22_22140).
  5-Amino-6-(5'-phosphoribosylamino)uracil => 5-Amino-6-(5'-phospho-D-ribitylamino)uracil. 5-Amino-6-(5'-phospho-D-ribitylamino)uracil + NADP+ <=> 5-Amino-6-(5'-phosphoribosylamino)uracil + NADPH + H+ (R03458, EC 1.1.1.193). Catalysed by diaminohydroxyphosphoribosylaminopyrimidine deaminase / 5-amino-6-(5-phosphoribosylamino)uracil reductase: ribD.
  D-Ribulose 5-phosphate => L-3,4-Dihydroxybutan-2-one 4-phosphate. D-Ribulose 5-phosphate <=> L-3,4-Dihydroxybutan-2-one 4-phosphate + Formate (R07281, EC 4.1.99.12). Catalysed by 3,4-dihydroxy 2-butanone 4-phosphate synthase / GTP cyclohydrolase II: ribB.
  Aminoimidazole ribotide => 4-Amino-2-methyl-5-(phosphooxymethyl)pyrimidine. Aminoimidazole ribotide + S-Adenosyl-L-methionine <=> 4-Amino-2-methyl-5-(phosphooxymethyl)pyrimidine + 5'-Deoxyadenosine + L-Methionine + Formate + CO (R03472, EC 4.1.99.17). Catalysed by phosphomethylpyrimidine synthase: thiC (QAZ22_05795), thiC (QAZ22_17360).
  Demethylmenaquinol => Menaquinol. Demethylmenaquinol + S-Adenosyl-L-methionine <=> Menaquinol + S-Adenosyl-L-homocysteine (R09736, EC 2.1.1.163). Catalysed by demethylmenaquinone methyltransferase / 2-methoxy-6-polyprenyl-1,4-benzoquinol methylase: ubiE.
  Coproporphyrin III => Fe-coproporphyrin III. Fe-coproporphyrin III + 2 H+ <=> Coproporphyrin III + Fe2+ (R11329, EC 4.99.1.9). Catalysed by protoporphyrin/coproporphyrin ferrochelatase: hemH.
  Quinolinate => Nicotinate D-ribonucleotide. Nicotinate D-ribonucleotide + Diphosphate + CO2 <=> Quinolinate + 5-Phospho-alpha-D-ribose 1-diphosphate (R03348, EC 2.4.2.19). Catalysed by nicotinate-nucleotide pyrophosphorylase (carboxylating): nadC (QAZ22_07190), nadC (QAZ22_13785), nadC (QAZ22_14010).
  Glycine => Iminoglycine. Glycine + Oxygen <=> Iminoglycine + Hydrogen peroxide (R07463, EC 1.4.3.19). Catalysed by glycine oxidase: thiO (QAZ22_05790), thiO (QAZ22_17365).
  Glycine => 5-Aminolevulinate. Succinyl-CoA + Glycine <=> 5-Aminolevulinate + CoA + CO2 (R00830, EC 2.3.1.37). Catalysed by 5-aminolevulinate synthase: hemA (QAZ22_10950), hemA (QAZ22_31780).
  7,8-Dihydroneopterin => 6-(Hydroxymethyl)-7,8-dihydropterin. 7,8-Dihydroneopterin <=> Glycolaldehyde + 6-(Hydroxymethyl)-7,8-dihydropterin (R03504, EC 4.1.2.25). Catalysed by 7,8-dihydroneopterin aldolase/epimerase/oxygenase: folB (QAZ22_19785).
  6-(Hydroxymethyl)-7,8-dihydropterin => Dihydropteroate. 6-(Hydroxymethyl)-7,8-dihydropterin + 4-Aminobenzoate <=> Dihydropteroate + H2O (R03066, EC 2.5.1.15). Catalysed by dihydropteroate synthase: folP (QAZ22_19780).
  6-Hydroxymethyl-7,8-dihydropterin diphosphate => Dihydropteroate. 6-Hydroxymethyl-7,8-dihydropterin diphosphate + 4-Aminobenzoate <=> Diphosphate + Dihydropteroate (R03067, EC 2.5.1.15). Catalysed by dihydropteroate synthase: folP.
  D-Glucose 1-phosphate => UDP-glucose. UTP + D-Glucose 1-phosphate <=> Diphosphate + UDP-glucose (R00289, EC 2.7.7.9). Catalysed by UTP--glucose-1-phosphate uridylyltransferase: galU (QAZ22_01185), galU (QAZ22_11585).
  O-Phospho-4-hydroxy-L-threonine => 2-Amino-3-oxo-4-phosphonooxybutyrate. O-Phospho-4-hydroxy-L-threonine + NAD+ <=> 2-Amino-3-oxo-4-phosphonooxybutyrate + NADH + H+ (R05681, EC 1.1.1.262). Catalysed by 4-hydroxythreonine-4-phosphate dehydrogenase: pdxA (QAZ22_26320).
  2-Amino-3-oxo-4-phosphonooxybutyrate => 3-Amino-2-oxopropyl phosphate. 2-Amino-3-oxo-4-phosphonooxybutyrate <=> 3-Amino-2-oxopropyl phosphate + CO2 (R07406, EC 1.1.1.262). Catalysed by 4-hydroxythreonine-4-phosphate dehydrogenase: pdxA.
  Pyridoxine phosphate => Pyridoxal phosphate. Pyridoxine phosphate + Oxygen <=> Hydrogen peroxide + Pyridoxal phosphate (R00278, EC 1.4.3.5). Catalysed by pyridoxamine 5'-phosphate oxidase: pdxH (QAZ22_28715).
  L-Glutamine => Carbamoyl phosphate. 2 ATP + L-Glutamine + HCO3- + H2O <=> 2 ADP + Orthophosphate + L-Glutamate + Carbamoyl phosphate (R00575, EC 6.3.5.5). Catalysed by carbamoyl-phosphate synthase large subunit: carB (QAZ22_13450); carbamoyl-phosphate synthase small subunit: carA (QAZ22_13525).
  N-Carbamoyl-L-aspartate => (S)-Dihydroorotate. (S)-Dihydroorotate + H2O <=> N-Carbamoyl-L-aspartate (R01993, EC 3.5.2.3). Catalysed by dihydroorotase: QAZ22_10740, QAZ22_19665.
  Orotate + 5-Phospho-alpha-D-ribose 1-diphosphate => Orotidine 5'-phosphate. Orotidine 5'-phosphate + Diphosphate <=> Orotate + 5-Phospho-alpha-D-ribose 1-diphosphate (R01870, EC 2.4.2.10). Catalysed by orotate phosphoribosyltransferase: pyrE (QAZ22_26815).
  Orotidine 5'-phosphate => UMP. Orotidine 5'-phosphate <=> UMP + CO2 (R00965, EC 4.1.1.23). Catalysed by orotidine-5'-phosphate decarboxylase: pyrF (QAZ22_03490).
  7,8-Diaminononanoate => Dethiobiotin. ATP + 7,8-Diaminononanoate + CO2 <=> ADP + Orthophosphate + Dethiobiotin (R03182, EC 6.3.3.3). Catalysed by dethiobiotin synthetase: bioD (QAZ22_07175), bioD (QAZ22_13805).
  Dethiobiotin => Biotin. Dethiobiotin + Sulfur donor + 2 S-Adenosyl-L-methionine + 2 e- + 2 H+ <=> Biotin + 2 L-Methionine + 2 5'-Deoxyadenosine (R01078, EC 2.8.1.6). Catalysed by biotin synthase: bioB (QAZ22_07185), bioB (QAZ22_13815).
  Iminoaspartate => Quinolinate. Quinolinate + 2 H2O + Orthophosphate <=> Iminoaspartate + Glycerone phosphate (R04292, EC 2.5.1.72). Catalysed by quinolinate synthase: nadA (QAZ22_07200), nadA (QAZ22_14020).
  GTP => (8S)-3',8-Cyclo-7,8-dihydroguanosine 5'-triphosphate. GTP + S-Adenosyl-L-methionine + Reduced acceptor <=> (8S)-3',8-Cyclo-7,8-dihydroguanosine 5'-triphosphate + 5'-Deoxyadenosine + L-Methionine + Acceptor (R09394, EC 4.1.99.22). Catalysed by GTP 3',8-cyclase: moaA (QAZ22_21550).
  (8S)-3',8-Cyclo-7,8-dihydroguanosine 5'-triphosphate => Precursor Z. (8S)-3',8-Cyclo-7,8-dihydroguanosine 5'-triphosphate + H2O <=> Precursor Z + Diphosphate (R11372, EC 4.6.1.17). Catalysed by cyclic pyranopterin monophosphate synthase: moaC (QAZ22_20435).
  Molybdopterin => Adenylated molybdopterin. ATP + Molybdopterin <=> Diphosphate + Adenylated molybdopterin (R09726, EC 2.7.7.75). Catalysed by molybdopterin adenylyltransferase: moaB (QAZ22_28895); molybdopterin adenylyltransferase: mog (QAZ22_28420).
  8-Amino-7-(carboxyamino)nonanoate => Dethiobiotin. 8-Amino-7-(carboxyamino)nonanoate + ATP <=> Dethiobiotin + ADP + Orthophosphate (R12934, EC 6.3.3.3). Catalysed by dethiobiotin synthetase: bioD.
  gamma-L-Glutamyl-L-cysteine => Glutathione. ATP + gamma-L-Glutamyl-L-cysteine + Glycine <=> ADP + Orthophosphate + Glutathione (R00497, EC 6.3.2.3). Catalysed by glutathione synthase: gshB (QAZ22_03545).
  GTP => 7,8-Dihydroneopterin 3'-triphosphate. GTP + H2O <=> 7,8-Dihydroneopterin 3'-triphosphate + Formate (R00424, EC 3.5.4.16). Catalysed by GTP cyclohydrolase IA: folE (QAZ22_18390).
  7,8-Dihydroneopterin 3'-triphosphate => 6-Pyruvoyltetrahydropterin. 7,8-Dihydroneopterin 3'-triphosphate <=> 6-Pyruvoyltetrahydropterin + Triphosphate (R04286, EC 4.2.3.12). Catalysed by 6-pyruvoyltetrahydropterin/6-carboxytetrahydropterin synthase: queD (QAZ22_06145).
  UDP-glucuronate <=> UDP-D-galacturonate (R01385, EC 5.1.3.6). Catalysed by UDP-glucuronate 4-epimerase: QAZ22_26205.
  Enzyme N6-(dihydrolipoyl)lysine <=> Enzyme N6-(lipoyl)lysine. Enzyme N6-(dihydrolipoyl)lysine + NAD+ <=> Enzyme N6-(lipoyl)lysine + NADH + H+ (R07618, EC 1.8.1.4). Catalysed by dihydrolipoyl dehydrogenase: lpdA (QAZ22_04185), lpdA (QAZ22_04760), lpdA (QAZ22_21160).
  Pyridoxal <=> Pyridoxal phosphate. ATP + Pyridoxal <=> ADP + Pyridoxal phosphate (R00174, EC 2.7.1.35). Catalysed by pyridoxine kinase: pdxY (QAZ22_05315).
  L-Methionine => S-Adenosyl-L-methionine. Orthophosphate + Diphosphate + S-Adenosyl-L-methionine <=> ATP + L-Methionine + H2O (R00177, EC 2.5.1.6). Catalysed by S-adenosylmethionine synthetase: metK (QAZ22_00140), metK (QAZ22_07100).
  Nicotinamide => Nicotinate. Nicotinamide + H2O <=> Nicotinate + Ammonia (R01268, EC 3.5.1.19). Catalysed by nicotinamidase/pyrazinamidase: pncA (QAZ22_02165).
  Nicotinate => Nicotinate D-ribonucleotide. Nicotinate D-ribonucleotide + Diphosphate + ADP + Orthophosphate <=> Nicotinate + 5-Phospho-alpha-D-ribose 1-diphosphate + ATP + H2O + H+ (R01724, EC 6.3.4.21). Catalysed by nicotinate phosphoribosyltransferase: pncB (QAZ22_02205).
  Cob(I)alamin => Cobamide coenzyme. ATP + Cob(I)alamin <=> Triphosphate + Cobamide coenzyme (R01492, EC 2.5.1.17). Catalysed by cob(I)alamin adenosyltransferase: cobO.
  Pyridoxine <=> Pyridoxine phosphate. ATP + Pyridoxine <=> ADP + Pyridoxine phosphate (R01909, EC 2.7.1.35). Catalysed by pyridoxine kinase: pdxY.
  L-Cysteine => [Enzyme]-S-sulfanylcysteine. [Enzyme]-cysteine + L-Cysteine <=> [Enzyme]-S-sulfanylcysteine + L-Alanine (R07460, EC 2.8.1.7). Catalysed by cysteine desulfurase: QAZ22_19225.

Other genes on the map:
  folK (QAZ22_19790): 2-amino-4-hydroxy-6-hydroxymethyldihydropteridine diphosphokinase [K00950; EC 2.7.6.3]

Modules complete in this genome:
  Adenine ribonucleotide biosynthesis, IMP => ADP,ATP (M00049)
  Pyrimidine ribonucleotide biosynthesis, UMP => UDP/UTP,CDP/CTP (M00052)
  Pantothenate biosynthesis, valine/L-aspartate => pantothenate (M00119)
  Coenzyme A biosynthesis, pantothenate => CoA (M00120)
  Biotin biosynthesis, pimeloyl-ACP/CoA => biotin (M00123)
  Lipoic acid biosynthesis, plants and bacteria, octanoyl-ACP => dihydrolipoyl-E2/H (M00881)
